One subsystem of Gut microbiome atlas model msp_0209, a genome-scale metabolic model of Enterobacter roggenkampii (metagenomic species pangenome msp_0209): 16 reactions.
The model file names no subsystems; reactions are grouped by the subsystem or pathway that their identifiers have in BiGG, VMH, KEGG or MetaCyc, so a group may be only a fragment of its pathway.

1. ATP:D-ribose 5-phosphotransferase, EC 2.7.1.15
   ATP + D-Ribose -> ADP + ribose-5-phosphate  (cytosol)

2. ATP:D-ribose-5-phosphate pyrophosphotransferase, EC 2.7.6.1
   ATP + ribose-5-phosphate -> AMP + PRPP  (cytosol)

3. D-Ribose-5-phosphate ketol-isomerase, EC 5.3.1.6
   ribose-5-phosphate <-> D-Ribulose5-phosphate  (cytosol)

4. D-Ribulose-5-phosphate 3-epimerase, EC 5.1.3.1
   D-Ribulose5-phosphate <-> D-Xylulose5-phosphate  (cytosol)

5. D-Ribose 1,5-phosphomutase, EC 5.4.2.2, 5.4.2.7
   Ribose 1-phosphate <-> ribose-5-phosphate  (cytosol)

6. beta-D-Glucose:NAD+ 1-oxoreductase, EC 1.1.1.47
   NAD + beta-D-Glucose <-> NADH + H+ + Gluconolactone  (cytosol)

7. beta-D-Glucose:NADP+ 1-oxoreductase, EC 1.1.1.47
   NADP + beta-D-Glucose <-> NADPH + H+ + Gluconolactone  (cytosol)

8. ATP:2-dehydro-3-deoxy-D-gluconate 6-phosphotransferase, EC 2.7.1.45
   ATP + 2-keto-3-deoxygluconate -> ADP + 2-Keto-3-deoxy-6-phosphogluconate  (cytosol)

9. 2-dehydro-3-deoxy-D-gluconate-6-phosphate, EC 4.1.2.14
   2-Keto-3-deoxy-6-phosphogluconate <-> Pyruvate + Glyceraldehyde3-phosphate  (cytosol)

10. 2-Deoxy-D-ribose-5-phosphate acetaldehyde-lyase, EC 4.1.2.4
   deoxyribose-5-phosphate <-> Acetaldehyde + Glyceraldehyde3-phosphate  (cytosol)

11. Sedoheptulose-7-phosphate:D-glyceraldehyde-3-phosphate, EC 2.2.1.1
   Glyceraldehyde3-phosphate + Sedoheptulose7-phosphate -> ribose-5-phosphate + D-Xylulose5-phosphate  (cytosol)

12. Sedoheptulose-7-phosphate:D-glyceraldehyde-3-phosphate, EC 2.2.1.2
   Glyceraldehyde3-phosphate + Sedoheptulose7-phosphate <-> D-fructose-6-phosphate + D-Erythrose4-phosphate  (cytosol)

13. 6-Phospho-D-glucono-1,5-lactone lactonohydrolase, EC 3.1.1.31
   H2O + 6-phospho-D-glucono-1-5-lactone -> H+ + 6-Phospho-D-gluconate  (cytosol)

14. 2-Deoxy-D-ribose 1-phosphate 1,5-phosphomutase, EC 5.4.2.7
   deoxyribose-1-phosphate <-> deoxyribose-5-phosphate  (cytosol)

15. Deoxyribokinase, EC 2.7.1.15
   ADP + deoxyribose-5-phosphate <-> ATP + Thyminose  (cytosol)

16. glycerate kinase, EC 2.7.1.31
   ATP + Glycerate -> ADP + 2-Phospho-D-glycerate  (cytosol)

Subsystem: Pentose phosphate pathway